GCF_019125695.1 (pascalaldo/bigg_models_data): Lipids
Organism: an organism or community that the file does not name
4 reactions and 5 genes.
The model file names no subsystems; reactions are grouped by the subsystem or pathway that their identifiers have in BiGG, VMH, KEGG or MetaCyc, so a group may be only a fragment of its pathway.

1. Acetyl CoA C acyltransferase  decanoyl CoA, EC 2.3.1.16
   Acetyl-CoA + Decanoyl CoA <-> 3-Oxododecanoyl-CoA + CoA  (cytosol)
   Rhea 31183, 31184; KEGG R04742; MetaNetX MNXR95200

2. Acyl CoA dehydrogenase  decanoyl CoA, EC 1.3.99.3
   Decanoyl CoA + NAD+ <-> Trans-Dec-2-enoyl-CoA + H+ + NADH  (cytosol)
   Genes: CLOINNGCF_019125695_06580
   MetaNetX MNXR95312

3. Acyl-CoA dehydrogenase (hexadecanoyl-CoA)
   NAD+ + Palmitoyl-CoA (n-C16:0CoA) <-> H+ + Trans-Hexadec-2-enoyl-CoA + NADH  (cytosol)
   Genes: CLOINNGCF_019125695_06580
   Rhea 46072, 46073; MetaNetX MNXR95316

4. B-ketoacyl synthetase (n-C14:0), EC 2.3.1.41
   Acetyl-CoA + 17 H+ + 6 Malonyl CoA + 12 NADPH -> 6 CO2 + 7 CoA + 5 H2O + 12 NADP+ + Tetradecanoate (n-C14:0)  (cytosol)
   Genes: (CLOINNGCF_019125695_10770 and CLOINNGCF_019125695_10775 and CLOINNGCF_019125695_10780) or (CLOINNGCF_019125695_10770 and CLOINNGCF_019125695_10775 and CLOINNGCF_019125695_10780 and CLOINNGCF_019125695_10785)
   MetaNetX MNXR100917

Genes: CLOINNGCF_019125695_06580, CLOINNGCF_019125695_10770, CLOINNGCF_019125695_10775, CLOINNGCF_019125695_10780, CLOINNGCF_019125695_10785